A KEGG organism pathway
Organism: Salmonella enterica subsp. enterica serovar Typhimurium ST4/74 (Prokaryotes > Bacteria > Enterobacteria > Salmonella)
The steps and any description are KEGG's general ones. This genome's genes are matched to them by orthology.

[Reaction sequence 1]
(1) Nitrate => Nitrite. Nitrite + Acceptor + H2O <=> Nitrate + Reduced acceptor (R00798, EC 1.7.99.-). Catalysed by nitrate reductase / nitrite oxidoreductase, alpha subunit: narZ (STM474_1590), narG (STM474_1781); nitrate reductase / nitrite oxidoreductase, beta subunit: narY (STM474_1591), narH (STM474_1780); nitrate reductase gamma subunit: narV (STM474_1593), narI (STM474_1778); nitrate reductase (cytochrome): napA (STM474_2355); nitrate reductase (cytochrome), electron transfer subunit: napB (STM474_2352). Alternatively: Nitrate + Hydroquinone <=> Nitrite + Quinone + H2O (R09497, EC 1.7.5.1). Catalysed by nitrate reductase / nitrite oxidoreductase, alpha subunit: narZ, narG; nitrate reductase / nitrite oxidoreductase, beta subunit: narY, narH; nitrate reductase gamma subunit: narV, narI. Alternatively: 2 Ferrocytochrome + Nitrate <=> 2 Ferricytochrome + Nitrite + H2O (R03071, EC 1.9.6.1). Catalysed by nitrate reductase (cytochrome): napA.
(2) Nitrite => Ammonia. Ammonia + 3 NAD+ + 2 H2O <=> Nitrite + 3 NADH + 3 H+ (R00787, EC 1.7.1.15). Catalysed by nitrite reductase (NADH) large subunit: nirB (STM474_3641); nitrite reductase (NADH) small subunit: nirD (STM474_3642). Alternatively: Ammonia + 2 H2O + 6 Ferricytochrome c <=> Nitrite + 6 Ferrocytochrome c + 6 H+ (R05712, EC 1.7.2.2). Catalysed by nitrite reductase (cytochrome c-552): nrfA (STM474_4473).

Name of this pathway: Nitrogen cycle - Salmonella enterica subsp. enterica serovar Typhimurium ST4/74
KEGG pathway seb01310
Class: Pathway map

[Modules complete in this genome]
  Dissimilatory nitrate reduction, nitrate => ammonia (M00530)
